A KEGG organism pathway
Organism: Rhodopseudomonas palustris BisA53 (Prokaryotes > Bacteria > Alphaproteobacteria > Rhodopseudomonas)
The steps and any description are KEGG's general ones. This genome's genes are matched to them by orthology.

[Reactions]
  2-Chloro-5-methylmaleylacetate => 5-Methylmaleylacetate. 2-Chloro-5-methylmaleylacetate + NADH + H+ <=> 5-Methylmaleylacetate + NAD+ + Hydrochloric acid (R09223, EC 1.3.1.32). Catalysed by maleylacetate reductase: RPE_4908.
  5-Methylmaleylacetate => 2-Methyl-3-oxoadipate. 5-Methylmaleylacetate + NADH + H+ <=> 2-Methyl-3-oxoadipate + NAD+ (R09224, EC 1.3.1.32). Catalysed by maleylacetate reductase: RPE_4908.

The pathway described above: Toluene degradation - Rhodopseudomonas palustris BisA53
KEGG pathway rpe00623
Class: Metabolism > Xenobiotics biodegradation and metabolism
